One subsystem of Pseudomonas_A_stutzeri_MAG_01_testmultiplegenomes (TheMEMOLab/SalmonMicrobialGenomeAtlas_SMGA), a genome-scale metabolic model of an organism or community that the file does not name: 7 reactions and 6 genes.
The model file names no subsystems; reactions are grouped by the subsystem or pathway that their identifiers have in BiGG, VMH, KEGG or MetaCyc, so a group may be only a fragment of its pathway.

- ATP + D-Alanyl-D-alanine + UDP-N-acetylmuramoyl-L-alanyl-gamma-D-glutamyl-L-lysine -> H+ + ADP + Phosphate + UDP-N-acetylmuramoyl-L-alanyl-gamma-D-glutamyl-L-lysyl-D-alanyl-D-alanine in the cytosol. UDP N acetylmuramoyl L alanyl D glutamyl L lysine alanyl D alanine (EC 6.3.2.10), encoded by Pseudomonas_A_stutzeri_MAG_01__testmultiplegenomes.RAST.CDS.146.
- UDP-N-acetylmuramoyl-L-alanyl-gamma-D-glutamyl-L-lysyl-D-alanyl-D-alanine + Undecaprenyl phosphate <-> UMP + Undecaprenyl-diphospho-N-acetylmuramoyl-L-alanyl-gamma-D-glutamyl-L-lysyl-D-alanyl-D-alanine in the cytosol. UDPMurAcoyl L Ala D gamma Glu L Lys D Ala D Ala undecaprenyl phosphate phospho N acetylmuramoyl pentapeptide transferase (EC 2.7.8.13), encoded by Pseudomonas_A_stutzeri_MAG_01__testmultiplegenomes.RAST.CDS.147.
- UDP-N-acetyl-D-glucosamine + Undecaprenyl-diphospho-N-acetylmuramoyl-L-alanyl-gamma-D-glutamyl-L-lysyl-D-alanyl-D-alanine <-> UDP + Undecaprenyl-diphospho-N-acetylmuramoyl-(N-acetylglucosamine)-L-alanyl-gamma-D-glutamyl-L-lysyl-D-alanyl-D-alanine in the cytosol. UDP N acetyl D glucosamine N acetyl alpha D muramyloyl L Ala gamma D Glu L Lys D Ala D Ala diphosphoundecaprenol 4 beta N acetylglucosaminlytransferase (EC 2.4.1.227), encoded by Pseudomonas_A_stutzeri_MAG_01__testmultiplegenomes.RAST.CDS.150.
- ATP + Ammonium + Undecaprenyl-diphospho-N-acetylmuramoyl-(N-acetylglucosamine)-L-alanyl-gamma-D-glutamyl-L-lysyl-D-alanyl-D-alanine -> H+ + ADP + Phosphate + Undecaprenyl-diphospho-N-acetylmuramoyl-(N-acetylglucosamine)-L-alanyl-D-isoglutaminyl-L-lysyl-D-alanyl-D-alanine in the cytosol. Undecaprenyl diphospho N acetylmuramoyl N acetylglucosamine L alanyl gamma D glutamyl L lysyl D alanyl D alanine ammonia ligase ADP forming (EC 6.3.5.-), encoded by Pseudomonas_A_stutzeri_MAG_01__testmultiplegenomes.RAST.CDS.2970.
- UDP-N-acetylmuramoyl-L-alanyl-D-glutamyl-meso-2,6-diaminopimeloyl-D-alanyl-D-alanine + Undecaprenyl phosphate <-> UMP + Undecaprenyl-diphospho-N-acetylmuramoyl-L-alanyl-D-glutamyl-meso-2,6-diaminopimeloyl-D-alanyl-D-alanine in the cytosol. UDP N acetylmuramoyl L alanyl gamma D glutamyl meso 2 6 diaminopimeloyl D alanyl D alanine undecaprenyl phosphate phospho N acetylmuramoyl pentapeptide transferase (EC 2.7.8.13), encoded by Pseudomonas_A_stutzeri_MAG_01__testmultiplegenomes.RAST.CDS.147.
- UDP-N-acetyl-D-glucosamine + Undecaprenyl-diphospho-N-acetylmuramoyl-L-alanyl-D-glutamyl-meso-2,6-diaminopimeloyl-D-alanyl-D-alanine <-> UDP + Undecaprenyl-diphospho-N-acetylmuramoyl-(N-acetylglucosamine)-L-ala-D-glu-meso-2,6-diaminopimeloyl-D-ala-D-ala in the cytosol. UDP N acetyl D glucosamine undecaprenyl diphospho N acetylmuramoyl L alanyl gamma D glutamyl meso 2 6 diaminopimeloyl D alanyl D alanine 4 beta N acetylglucosaminlytransferase (EC 2.4.1.227), encoded by Pseudomonas_A_stutzeri_MAG_01__testmultiplegenomes.RAST.CDS.150.
- H2O + Undecaprenyl diphosphate -> 2 H+ + Phosphate + Undecaprenyl phosphate in the cytosol. undecaprenyl diphosphate phosphohydrolase (EC 3.6.1.27), encoded by Pseudomonas_A_stutzeri_MAG_01__testmultiplegenomes.RAST.CDS.1244 or Pseudomonas_A_stutzeri_MAG_01__testmultiplegenomes.RAST.CDS.2098.

Subsystem: Peptidoglycan biosynthesis